# Folate transport and metabolism - Niallia sp. Kr1
KEGG pathway niak04981
Organism: Niallia sp. Kr1 (Prokaryotes > Bacteria > Bacilli > Niallia)
Derived from the reference map by orthology, which does not show that the pathway is active here.
Only part of this genome's gene assignments is listed here.
Class: Organismal Systems > Digestive system

[Genes]
  glyA (Q5760_24430): glycine hydroxymethyltransferase [K00600; EC 2.1.2.1]
